Valine, leucine, and isoleucine metabolism in Arcobacter butzleri 7h1h
Subsystem of AGORA2 Arcobacter butzleri 7h1h, a genome-scale metabolic model of Arcobacter butzleri 7h1h, version 2.01. It holds 26 reactions and 22 genes.

- (R)-2,3-Dihydroxy-3-methylpentanoate + NADP+ <=> (R)-3-Hydroxy-3-methyl-2-oxopentanoate + H+ + NADPH in the cytosol. (R)-2,3-Dihydroxy-3-methylpentanoate:NADP+ oxidoreductase (EC 1.1.1.86), encoded by (WP_004510291.1 or A7H1H_RS01180) or (WP_004510291.1 or A7H1H_RS01180).
- (S)-2-Aceto-2-hydroxybutanoate <=> (R)-3-Hydroxy-3-methyl-2-oxopentanoate in the cytosol. (S)-2-Aceto-2-hydroxybutanoate isomerase (EC 1.1.1.86, 5.4.99.3), encoded by (WP_004510291.1 or A7H1H_RS01180) or (WP_004510291.1 or A7H1H_RS01180).
- (R)-2,3-Dihydroxy-3-methylbutanoate => 3-methyl-2-oxobutanoate + H2O in the cytosol. dihydroxy-acid dehydratase (2,3-dihydroxy-3-methylbutanoate) (EC 4.2.1.9), encoded by A7H1H_RS09990 or WP_020848528.1.
- 3-Carboxy-3-hydroxy-4-methylpentanoate + CoA + H+ <=> 3-methyl-2-oxobutanoate + Acetyl-CoA + H2O in the cytosol. 3-methyl-2-oxobutanoate synthase (EC 2.3.3.13, 4.1.3.12), encoded by A7H1H_RS02265 or WP_020848234.1 or A7H1H_RS07720 or WP_020847413.1.
- 2-Oxoglutarate + L-valine <=> 3-methyl-2-oxobutanoate + L-glutamate in the cytosol. Valine Transaminase (EC 2.6.1.42, 2.6.1.6), encoded by A7H1H_RS00575.
- Pyruvate + L-valine <=> 3-methyl-2-oxobutanoate + L-alanine in the cytosol. Valine-pyruvate aminotransferase, reversible (EC 2.6.1.66), no gene assigned.
- 2-Oxoglutarate + L-isoleucine <=> 3-methyl-2-oxopentanoate + L-glutamate in the cytosol. Isoleucine Transaminase (EC 2.6.1.42), encoded by A7H1H_RS00575.
- 3-methyl-2-oxopentanoate + CoA + NAD+ => 2-methylbutanoyl-CoA(4-) + CO2 + NADH in the cytosol. 2-oxoisovalerate dehydrogenase (acylating; 3-methyl-2-oxopentanoate) (EC 1.2.1.25), no gene assigned.
- 2 2-methylbutanoyl-CoA(4-) + O2 => 2 2-methylcrotonoyl-CoA(4-) + 2 H2O in the cytosol. (S)-2-methylbutanoyl-CoA:oxygen 2,3-oxidoreductase (EC 1.3.8.1), encoded by A7H1H_RS05155.
- 2-Oxoglutarate + L-leucine <=> 4-methyl-2-oxopentanoate + L-glutamate in the cytosol. Leucine Transaminase (EC 2.6.1.42, 2.6.1.6, 2.6.1.67), encoded by A7H1H_RS00575.
- 4-methyl-2-oxopentanoate + CoA + NAD+ <=> CO2 + Isovaleryl-CoA + NADH in the cytosol. 2-oxoisovalerate dehydrogenase (acylating; 4-methyl-2-oxopentaoate) (EC 1.2.1.25), no gene assigned.
- (R)-2,3-Dihydroxy-3-methylpentanoate => 3-methyl-2-oxopentanoate + H2O in the cytosol. Dihydroxy-acid dehydratase (2,3-dihydroxy-3-methylpentanoate) (EC 4.2.1.9), encoded by A7H1H_RS09990 or WP_020848528.1.
- 3-hydroxy-2-methylpropanoate + NAD+ => 2-methyl-3-oxopropanoate + H+ + NADH in the cytosol. 3 hydroxyisobutyrate dehydrogenase (EC 1.1.1.31), encoded by WP_020848113.1 or WP_020848113.1.
- D-erythro-3-Methylmalate + NAD+ => 2-Oxobutanoate + CO2 + NADH in the cytosol. (2R,3S)-3-methylmalate:NAD+ oxidoreductase, encoded by A7H1H_RS05000 or WP_020847823.1.
- 2-Oxobutanoate + Hydroxy ethyl Thiamin diphosphate <=> (S)-2-Aceto-2-hydroxybutanoate + Thiamine diphosphate in the cytosol. (S)-2-Aceto-2-hydroxybutanoate pyruvate-lyase (carboxylating) (EC 2.2.1.6), encoded by ((A7H1H_RS05635 or WP_004509342.1) and A7H1H_RS05630) or (WP_004511029.1 or WP_004509341.1).
- H+ + Pyruvate + Thiamine diphosphate => CO2 + Hydroxy ethyl Thiamin diphosphate in the cytosol. pyruvatethiamin diphosphate acetaldehydetransferase (EC 2.2.1.6), encoded by (A7H1H_RS05630 and (A7H1H_RS05635 or WP_004509342.1)) or A7H1H_RS07270 or (WP_004511029.1 or WP_004509341.1).
- (S)-2-Acetolactate + Thiamine diphosphate <=> Hydroxy ethyl Thiamin diphosphate + Pyruvate in the cytosol. 2-Acetolactate pyruvate-lyase (carboxylating) (EC 2.2.1.6), encoded by ((WP_004509342.1 or A7H1H_RS05635) and A7H1H_RS05630) or (WP_004509341.1 or WP_004511029.1).
- H+ + 2 Pyruvate => (S)-2-Acetolactate + CO2 in the cytosol. acetolactate synthase (EC 2.2.1.6), encoded by WP_004509341.1 or WP_004511029.1.
- (S)-2-Acetolactate <=> 2-Oxo-3-hydroxyisovalerate in the cytosol. (S)-2-Acetolactate isomerase (EC 5.4.99.3, 1.1.1.86), encoded by A7H1H_RS01180 or WP_004510291.1.
- (R)-2,3-Dihydroxy-3-methylbutanoate + NADP+ <=> 2-Oxo-3-hydroxyisovalerate + H+ + NADPH in the cytosol. ketol-acid reductoisomerase (2,3-dihydroxy-3-methylbutanoate) (EC 1.1.1.86), encoded by (A7H1H_RS01180 or WP_004510291.1) or (A7H1H_RS01180 or WP_004510291.1).
- (R)-2,3-Dihydroxy-3-methylbutanoate + NADP+ <=> (S)-2-Acetolactate + H+ + NADPH in the cytosol. ketol-acid reductoisomerase (2,3-dihydroxy-3-methylbutanoate) (EC 1.1.1.86), encoded by (WP_004510291.1 or A7H1H_RS01180) or (WP_004510291.1 or A7H1H_RS01180).
- S-Acetyldihydrolipoamide + Thiamine diphosphate => Hydroxy ethyl Thiamin diphosphate + lipoamide in the cytosol. Lipoamide synthase (EC 1.2.4.1), encoded by A7H1H_RS07270.
- 3-Carboxy-2-hydroxy-4-methylpentanoate + NAD+ <=> 3-Carboxy-4-methyl-2-oxopentanoate + H+ + NADH in the cytosol. 3-isopropylmalate dehydrogenase (EC 1.1.1.85), encoded by (WP_020847823.1 or A7H1H_RS05000) or (WP_020847823.1 or A7H1H_RS05000).
- 3-Carboxy-4-methyl-2-oxopentanoate + H+ => 4-methyl-2-oxopentanoate + CO2 in the cytosol. 2-Oxo-4-methyl-3-carboxypentanoate decarboxylation (EC 1.1.1.85), encoded by A7H1H_RS05000 or WP_020847823.1.
- 3-Carboxy-2-hydroxy-4-methylpentanoate <=> 2-Isopropylmaleate + H2O in the cytosol. 3-isopropylmalate dehydratase (EC 4.2.1.33), encoded by (WP_004509201.1 or A7H1H_RS04995) or A7H1H_RS00400 or (A7H1H_RS00400 and (A7H1H_RS04995 or WP_004509201.1)).
- 2-Isopropylmaleate + H2O <=> 3-Carboxy-3-hydroxy-4-methylpentanoate in the cytosol. 2-isopropylmalate hydratase (EC 4.2.1.33), encoded by (WP_004509201.1 or A7H1H_RS04995) or A7H1H_RS00400 or ((WP_004509201.1 or A7H1H_RS04995) and A7H1H_RS00400).